Purine and Pyrimidine Biosynthesis in an organism or community that the file does not name
Subsystem of 262_or_mb1_mdr_rdr_dp_mb2_lib_bz_fix (JorgeAEP/JorgeEspejel_MasterThesis), a genome-scale metabolic model of an organism or community that the file does not name. It holds 26 reactions and 27 genes.
The model file names no subsystems; reactions are grouped by the subsystem or pathway that their identifiers have in BiGG, VMH, KEGG or MetaCyc, so a group may be only a fragment of its pathway.

1. Adenylosuccinate synthase, EC 6.3.4.4
   L-Aspartate + GTP + IMP -> N6-(1,2-Dicarboxyethyl)-AMP + GDP + 2 H+ + Phosphate  (cytosol)
   Genes: HEJEAJ_02064

2. Adenylsuccinate lyase, EC 4.3.2.2
   N6-(1,2-Dicarboxyethyl)-AMP <-> AMP + Fumarate  (cytosol)
   Genes: HEJEAJ_01297

3. Adenylosuccinate lyase, EC 4.3.2.2
   (S)-2-[5-Amino-1-(5-phospho-D-ribosyl)imidazole-4-carboxamido]succinate <-> 5-Amino-1-(5-Phospho-D-ribosyl)imidazole-4-carboxamide + Fumarate  (cytosol)
   Genes: HEJEAJ_01297

4. Phosphoribosylaminoimidazolecarboxamide formyltransferase, EC 2.1.2.3
   10-Formyltetrahydrofolate + 5-Amino-1-(5-Phospho-D-ribosyl)imidazole-4-carboxamide <-> 5-Formamido-1-(5-phospho-D-ribosyl)imidazole-4-carboxamide + 5,6,7,8-Tetrahydrofolate  (cytosol)
   Genes: HEJEAJ_02861

5. IMP cyclohydrolase, EC 2.1.2.3, 3.5.4.10
   H2O + IMP <-> 5-Formamido-1-(5-phospho-D-ribosyl)imidazole-4-carboxamide  (cytosol)
   Genes: HEJEAJ_02861

6. Phosphoribosylglycinamide formyltransferase, EC 2.1.2.2
   10-Formyltetrahydrofolate + N1-(5-Phospho-D-ribosyl)glycinamide <-> N2-Formyl-N1-(5-phospho-D-ribosyl)glycinamide + H+ + 5,6,7,8-Tetrahydrofolate  (cytosol)
   Genes: HEJEAJ_00557

7. Phosphoribosylformylglycinamidine synthase, EC 6.3.5.3
   ATP + N2-Formyl-N1-(5-phospho-D-ribosyl)glycinamide + L-Glutamine + H2O -> ADP + 2-(Formamido)-N1-(5-phospho-D-ribosyl)acetamidine + L-Glutamate + 2 H+ + Phosphate  (cytosol)
   Genes: HEJEAJ_00395

8. Phosphoribosylaminoimidazole synthase, EC 6.3.3.1
   ATP + 2-(Formamido)-N1-(5-phospho-D-ribosyl)acetamidine -> ADP + 5-amino-1-(5-phospho-D-ribosyl)imidazole + H+ + Phosphate  (cytosol)
   Genes: HEJEAJ_00559

9. Phosphoribosylaminoimidazole carboxylase, EC 6.3.4.18
   5-amino-1-(5-phospho-D-ribosyl)imidazole + ATP + Bicarbonate -> 5-phosphoribosyl-5-carboxyaminoimidazole + ADP + H+ + Phosphate  (cytosol)
   Genes: HEJEAJ_00648

10. Phosphoribosylaminoimidazole carboxylase (mutase rxn), EC 5.4.99.18
   5-amino-1-(5-phospho-D-ribosyl)imidazole-4-carboxylate <-> 5-phosphoribosyl-5-carboxyaminoimidazole  (cytosol)
   Genes: HEJEAJ_00647

11. Fumarate dependent DHORD, EC 1.3.98.1
   (S)-Dihydroorotate + Fumarate -> Orotate + Succinate  (cytosol)
   Genes: HEJEAJ_01076

12. Orotate phosphoribosyltransferase, EC 2.4.2.10
   Orotate + 5-Phospho-alpha-D-ribose 1-diphosphate -> Orotidine 5'-phosphate + Diphosphate  (cytosol)
   Genes: HEJEAJ_03665

13. Orotidine-5'-phosphate decarboxylase, EC 4.1.1.23
   H+ + Orotidine 5'-phosphate -> CO2 + UMP  (cytosol)
   Genes: HEJEAJ_03206

14. Aspartate carbamoyltransferase, EC 2.1.3.2
   L-Aspartate + Carbamoyl phosphate -> N-Carbamoyl-L-aspartate + H+ + Phosphate  (cytosol)
   Genes: HEJEAJ_00532

15. Dihydroorotase, EC 3.5.2.3
   (S)-Dihydroorotate + H2O <-> N-Carbamoyl-L-aspartate + H+  (cytosol)
   Genes: HEJEAJ_01122 or HEJEAJ_03594

16. CTP synthase (glutamine), EC 6.3.4.2
   ATP + L-Glutamine + H2O + UTP -> ADP + CTP + L-Glutamate + 2 H+ + Phosphate  (cytosol)
   Genes: HEJEAJ_02092

17. Dihydoorotic acid dehydrogenase (quinone8)
   (S)-Dihydroorotate + Ubiquinone-8 -> Orotate + Ubiquinol-8  (cytosol)
   Genes: HEJEAJ_01076

18. Dihydroorotic acid (menaquinone-8)
   (S)-Dihydroorotate + Menaquinone 8 -> Menaquinol 8 + Orotate  (cytosol)
   Genes: HEJEAJ_01076

19. Glutamine phosphoribosyldiphosphate amidotransferase, EC 2.4.2.14
   L-Glutamine + H2O + 5-Phospho-alpha-D-ribose 1-diphosphate -> L-Glutamate + Diphosphate + 5-Phospho-beta-D-ribosylamine  (cytosol)
   Genes: HEJEAJ_02223

20. Phosphoribosylglycinamide synthase, EC 6.3.4.13
   ATP + Glycine + 5-Phospho-beta-D-ribosylamine <-> ADP + N1-(5-Phospho-D-ribosyl)glycinamide + H+ + Phosphate  (cytosol)
   Genes: HEJEAJ_02863

21. GAR transformylase-T, EC 2.1.2.-
   ATP + Formate + N1-(5-Phospho-D-ribosyl)glycinamide -> ADP + N2-Formyl-N1-(5-phospho-D-ribosyl)glycinamide + H+ + Phosphate  (cytosol)
   Genes: HEJEAJ_00882

22. IMP dehydrogenase, EC 1.1.1.205
   H2O + IMP + Nicotinamide adenine dinucleotide -> H+ + Nicotinamide adenine dinucleotide - reduced + Xanthosine 5'-phosphate  (cytosol)
   Genes: HEJEAJ_00490 or HEJEAJ_01515

23. GMP synthase, EC 6.3.5.2
   ATP + Ammonium + Xanthosine 5'-phosphate -> AMP + GMP + 2 H+ + Diphosphate  (cytosol)
   Genes: HEJEAJ_01514 or HEJEAJ_03222

24. GMP synthase, EC 6.3.5.2
   ATP + L-Glutamine + H2O + Xanthosine 5'-phosphate -> AMP + L-Glutamate + GMP + 2 H+ + Diphosphate  (cytosol)
   Genes: HEJEAJ_01514 or HEJEAJ_03222

25. Phosphoribosylaminoimidazolesuccinocarboxamide synthase, EC 6.3.2.6
   5-amino-1-(5-phospho-D-ribosyl)imidazole-4-carboxylate + L-Aspartate + ATP -> (S)-2-[5-Amino-1-(5-phospho-D-ribosyl)imidazole-4-carboxamido]succinate + ADP + H+ + Phosphate  (cytosol)
   Genes: HEJEAJ_00302

26. YUMP synthetase
   Alpha-D-Ribose 5-phosphate + Uracil <-> H2O + Pseudouridine 5 phosphate  (cytosol)
   Genes: HEJEAJ_01886 or (HEJEAJ_01740 and HEJEAJ_03063 and HEJEAJ_03504)

Genes: HEJEAJ_01297, HEJEAJ_02064, HEJEAJ_02861, HEJEAJ_00648, HEJEAJ_00647, HEJEAJ_00532, HEJEAJ_02092, HEJEAJ_01076, HEJEAJ_01122, HEJEAJ_03594, HEJEAJ_00557, HEJEAJ_00882, HEJEAJ_02223, HEJEAJ_01514, HEJEAJ_03222, HEJEAJ_00490, HEJEAJ_01515, HEJEAJ_03206, HEJEAJ_03665, HEJEAJ_02863, HEJEAJ_00559, HEJEAJ_00302, HEJEAJ_00395, HEJEAJ_01886, HEJEAJ_01740, HEJEAJ_03063, HEJEAJ_03504